One subsystem of AGORA2 Klebsiella oxytoca 10 5243, a genome-scale metabolic model of Klebsiella oxytoca 10 5243, version 2.01: 23 reactions and 20 genes.
Reactions are grouped by the subsystem they have in other AGORA2 strains.

1. Carbamoyl-Phosphate Synthase (Glutamine-Hydrolysing), EC 6.3.5.5
   2 ATP + L-glutamine + Water + Bicarbonate -> 2 ADP + Carbamoyl phosphate + L-glutamate + 2 proton + hydrogenphosphate  (cytoplasm)
   Genes: HMPREF9687_RS03565 and HMPREF9687_RS03560

2. aspartate carbamoyltransferase, EC 2.1.3.2
   L-aspartate + Carbamoyl phosphate -> N-Carbamoyl-L-aspartate + proton + hydrogenphosphate  (cytoplasm)
   Genes: HMPREF9687_RS02190 or HMPREF9687_RS02185

3. Dihydroorotase, EC 3.5.2.3
   (S)-dihydroorotate + Water <-> N-Carbamoyl-L-aspartate + proton  (cytoplasm)
   Genes: HMPREF9687_RS21970

4. CTP Synthase (Glutamine), EC 6.3.4.2
   ATP + L-glutamine + Water + UTP -> ADP + CTP + L-glutamate + 2 proton + hydrogenphosphate  (cytoplasm)
   Genes: HMPREF9687_RS11230 or HMPREF9687_RS21485

5. dihydoorotic acid dehydrogenase (quinone8), EC 1.3.5.2
   (S)-dihydroorotate + Ubiquinone-8 -> Orotate + Ubiquinol-8  (cytoplasm)
   Genes: HMPREF9687_RS22720

6. Orotidine-5-phosphate pyrophosphate phosphoribosyltransferase, EC 2.4.2.10
   Orotate + 5-Phospho-alpha-D-ribose 1-diphosphate -> Orotidine 5-phosphate + Diphosphate  (cytoplasm)
   Genes: HMPREF9687_RS06490

7. Orotidine-5-Phosphate Decarboxylase, EC 4.1.1.23
   proton + Orotidine 5-phosphate -> Carbon dioxide + UMP  (cytoplasm)
   Genes: HMPREF9687_RS20975

8. dihydroorotic acid (menaquinone-8), EC 1.3.5.2
   (S)-dihydroorotate + Menaquinone 8 -> Menaquinol 8 + Orotate  (cytoplasm)
   Genes: HMPREF9687_RS22720

9. Uridine Kinase (ATP:Uridine), EC 2.7.1.213, 2.7.1.48
   ATP + Uridine -> ADP + proton + UMP  (cytoplasm)
   Genes: HMPREF9687_RS14910

10. cytidine kinase (dCTP:Cytidine), EC 2.7.1.48
   Cytidine + dCTP -> CMP + dCDP + proton  (cytoplasm)
   Genes: HMPREF9687_RS14910

11. cytidine kinase (dUTP:Cytidine), EC 2.7.1.48
   Cytidine + dUTP -> CMP + dUDP + proton  (cytoplasm)
   Genes: HMPREF9687_RS14910

12. cytidine kinase (dATP:Cytidine), EC 2.7.1.48
   Cytidine + dATP -> CMP + dADP + proton  (cytoplasm)
   Genes: HMPREF9687_RS14910

13. cytidine kinase (dGTP:Cytidine), EC 2.7.1.48
   Cytidine + dGTP -> CMP + dGDP + proton  (cytoplasm)
   Genes: HMPREF9687_RS14910

14. cytidine kinase (dTTP:Cytidine), EC 2.7.1.48
   Cytidine + dTTP -> CMP + dTDP + proton  (cytoplasm)
   Genes: HMPREF9687_RS14910

15. uridine kinase (GTP:Uridine), EC 2.7.1.48
   GTP + Uridine -> GDP + proton + UMP  (cytoplasm)
   Genes: HMPREF9687_RS14910

16. uridine kinase (ITP:Uridine), EC 2.7.1.48
   ITP(3-) + Uridine -> proton + IDP(3-) + UMP  (cytoplasm)
   Genes: HMPREF9687_RS14910

17. uridine kinase (UTP:Uridine), EC 2.7.1.48
   Uridine + UTP -> proton + UDP + UMP  (cytoplasm)
   Genes: HMPREF9687_RS14910

18. uridine kinase (dCTP:Uridine), EC 2.7.1.48
   dCTP + Uridine -> dCDP + proton + UMP  (cytoplasm)
   Genes: HMPREF9687_RS14910

19. uridine kinase (dUTP:Uridine), EC 2.7.1.48
   dUTP + Uridine -> dUDP + proton + UMP  (cytoplasm)
   Genes: HMPREF9687_RS14910

20. uridine kinase (dATP:Uridine), EC 2.7.1.48
   dATP + Uridine -> dADP + proton + UMP  (cytoplasm)
   Genes: HMPREF9687_RS14910

21. uridine kinase (dGTP:Uridine), EC 2.7.1.48
   dGTP + Uridine -> dGDP + proton + UMP  (cytoplasm)
   Genes: HMPREF9687_RS14910

22. uridine kinase (dTTP:Uridine), EC 2.7.1.48
   dTTP + Uridine -> dTDP + proton + UMP  (cytoplasm)
   Genes: HMPREF9687_RS14910

23. yUMP synthetase, EC 4.2.1.70
   alpha-D-Ribose 5-phosphate + uracil <-> Water + Pseudouridine 5-phosphate  (cytoplasm)
   Genes: (HMPREF9687_RS08570 and HMPREF9687_RS13685) or (HMPREF9687_RS12325 and HMPREF9687_RS21915 and (HMPREF9687_RS16330 or HMPREF9687_RS03650) and HMPREF9687_RS21050 and HMPREF9687_RS21580 and HMPREF9687_RS14290)

Genes: HMPREF9687_RS02190, HMPREF9687_RS02185, HMPREF9687_RS03565, HMPREF9687_RS03560, HMPREF9687_RS11230, HMPREF9687_RS21485, HMPREF9687_RS22720, HMPREF9687_RS21970, HMPREF9687_RS20975, HMPREF9687_RS06490, HMPREF9687_RS14910, HMPREF9687_RS08570, HMPREF9687_RS13685, HMPREF9687_RS12325, HMPREF9687_RS21915, HMPREF9687_RS16330, HMPREF9687_RS03650, HMPREF9687_RS21050, HMPREF9687_RS21580, HMPREF9687_RS14290

Subsystem: Pyrimidine synthesis